Naphthalene degradation in Mycobacterium gilvum (strain PYR-GCK)
Subsystem of Path2Models BMID000000141073, a genome-scale metabolic model of Mycobacterium gilvum (strain PYR-GCK). It holds 3 reactions and 7 genes.
The model assigns no subsystems; reactions are grouped by the KEGG pathway of their KEGG reaction, so a group may be only a fragment of its pathway. Arrows are two-way because the pipeline did not curate directions.

reaction | equation | compartment | EC | gene rule | PMID
R07881 | H2O + 2-Naphthoyl-CoA ⇌ 2 H(+) + CoA + 2-naphthoate | intracellular | 2.8.3.- | Mflv_1489 | -
1-hydroxymethylnaphthalene:NAD+ oxidoreductase | H(+) + NADH(2-) + 1-naphthaldehyde ⇌ (1-naphthyl)methanol + NAD(+) | intracellular | 1.1.1.1 | Mflv_0236 or Mflv_1593 or Mflv_3343 or Mflv_4588 or Mflv_4626 or Mflv_4951 | -
(2-naphthyl)methanol:NAD+ oxidoreductase | H(+) + NADH(2-) + 2-naphthaldehyde ⇌ (2-naphthyl)methanol + NAD(+) | intracellular | 1.1.1.1, 1.1.1.90 | Mflv_0236 or Mflv_1593 or Mflv_3343 or Mflv_4588 or Mflv_4626 or Mflv_4951 | -

Genes: Mflv_1489, Mflv_0236, Mflv_1593, Mflv_3343, Mflv_4588, Mflv_4626, Mflv_4951